SRR9274596.asm1 (Gibbons-Lab/2021_microbiome_course_data): Alginate biosynthesis
Organism: an organism or community that the file does not name
4 reactions and 2 genes.
The model file names no subsystems; reactions are grouped by the subsystem or pathway that their identifiers have in BiGG, VMH, KEGG or MetaCyc, so a group may be only a fragment of its pathway.

- GDP-D-mannose + H2O + 2 NAD+ → GDP D mannuronate + 3 H+ + 2 NADH in the cytosol. GDP mannose 6 dehydrogenase, encoded by k141_164_14.
- 5 GDP D mannuronate [cytosol] + H2O [cytosol] → 5 GDP [cytosol] + 5 H+ [periplasm] + Prealginate KT2440 beta 1 4 linked copolymers of beta D mannuronic acid 5 units [periplasm]. Prealginate biosynthesis from KT2440, no gene assigned.
- 5 Acetyl-CoA [cytosol] + Prealginate KT2440 beta 1 4 linked copolymers of beta D mannuronic acid 5 units [periplasm] → Alginate 5 units of D mannuronate completelly acetylated [periplasm] + 5 CoA [cytosol]. O Acetylation of Alginate  5 units   acetyl coa dependent, encoded by k141_472_2.
- Alginate 5 units of D mannuronate completelly acetylated [periplasm] → Alginate 5 units of D mannuronate completelly acetylated [extracellular space]. Alginate secretion  AlgE dependent, no gene assigned.